# Fructose and mannose metabolism - Escherichia coli APEC O78 (APEC)
KEGG pathway ecoa00051
Organism: Escherichia coli APEC O78 (APEC) (Prokaryotes > Bacteria > Enterobacteria > Escherichia)
Genes are placed on KEGG's reference pathway by orthology. The organism may not use every step.
Class: Metabolism > Carbohydrate metabolism

GDP-Man biosynthesis, Fru-6P => GDP-Man (module M01000, complete in this genome):
(1) D-Fructose 6-phosphate <=> D-Mannose 6-phosphate. D-Mannose 6-phosphate <=> D-Fructose 6-phosphate (R00772, EC 5.3.1.8). Catalysed by mannose-6-phosphate isomerase: APECO78_11870.
(2) D-Mannose 6-phosphate <=> D-Mannose 1-phosphate (R01818, EC 5.4.2.8). Catalysed by phosphomannomutase: APECO78_13920, APECO78_13970.
(3) D-Mannose 1-phosphate => GDP-mannose. GTP + D-Mannose 1-phosphate <=> Diphosphate + GDP-mannose (R00885, EC 2.7.7.13). Catalysed by mannose-1-phosphate guanylyltransferase: cpsB (APECO78_13925), cpsB (APECO78_13975).

GDP-L-Fuc biosynthesis, GDP-Man => GDP-L-Fuc (module M01016, complete in this genome):
(1) GDP-mannose => GDP-4-dehydro-6-deoxy-D-mannose. GDP-mannose <=> GDP-4-dehydro-6-deoxy-D-mannose + H2O (R00888, EC 4.2.1.47). Catalysed by GDPmannose 4,6-dehydratase: APECO78_13995.
(2) GDP-4-dehydro-6-deoxy-D-mannose => GDP-L-fucose. GDP-L-fucose + NADP+ <=> GDP-4-dehydro-6-deoxy-D-mannose + NADPH + H+ (R05692, EC 1.1.1.271). Catalysed by GDP-L-fucose synthase: APECO78_13990.

Further reactions:
D-Fructose => D-Fructose 6-phosphate. ATP + D-Fructose <=> ADP + D-Fructose 6-phosphate (R00760, EC 2.7.1.4). Catalysed by fructokinase: APECO78_05480, APECO78_15565.
D-Fructose 6-phosphate => D-Fructose 1,6-bisphosphate. ATP + D-Fructose 6-phosphate <=> ADP + D-Fructose 1,6-bisphosphate (R00756, EC 2.7.1.11). Catalysed by 6-phosphofructokinase 1: APECO78_00335; 6-phosphofructokinase 2: APECO78_12445.
D-Fructose 1,6-bisphosphate => D-Fructose 6-phosphate. D-Fructose 1,6-bisphosphate + H2O <=> D-Fructose 6-phosphate + Orthophosphate (R00762, EC 3.1.3.11). Catalysed by fructose-1,6-bisphosphatase II: glpX (APECO78_00380), APECO78_18390; fructose-1,6-bisphosphatase I: APECO78_02130.
D-Fructose 1,6-bisphosphate <=> D-Glyceraldehyde 3-phosphate. D-Fructose 1,6-bisphosphate <=> Glycerone phosphate + D-Glyceraldehyde 3-phosphate (R01068, EC 4.1.2.13). Catalysed by fructose-bisphosphate aldolase, class II: APECO78_18340; fructose-bisphosphate aldolase, class I: APECO78_14195.
D-Glyceraldehyde 3-phosphate <=> Glycerone phosphate (R01015, EC 5.3.1.1). Catalysed by triosephosphate isomerase (TIM): APECO78_00350.
D-Fructose 1-phosphate <=> Glycerone phosphate + D-Glyceraldehyde (R02568, EC 4.1.2.13). Catalysed by fructose-bisphosphate aldolase, class II: APECO78_18340; fructose-bisphosphate aldolase, class I: APECO78_14195.
D-Fructose 1-phosphate => D-Fructose 1,6-bisphosphate. ATP + D-Fructose 1-phosphate <=> ADP + D-Fructose 1,6-bisphosphate (R13203, EC 2.7.1.56). Catalysed by 1-phosphofructokinase: APECO78_14560.
D-Fructose => D-Fructose 1-phosphate. Protein N(pi)-phospho-L-histidine + D-Fructose <=> Protein histidine + D-Fructose 1-phosphate (R03232, EC 2.7.1.202). Catalysed by fructose PTS system EIIBC or EIIC component: APECO78_14555.
D-Mannose => D-Mannose 6-phosphate. Protein N(pi)-phospho-L-histidine + D-Mannose <=> Protein histidine + D-Mannose 6-phosphate (R02630, EC 2.7.1.191). Catalysed by mannose PTS system EIIAB component: APECO78_12885; mannose PTS system EIIC component: APECO78_12890; mannose PTS system EIID component: APECO78_12895.
2-(alpha-D-Mannosyl)-3-phosphoglycerate => 2-O-(alpha-D-Mannosyl)-D-glycerate. 2-(alpha-D-Mannosyl)-3-phosphoglycerate + H2O <=> 2-O-(alpha-D-Mannosyl)-D-glycerate + Orthophosphate (R05790, EC 3.1.3.70). Catalysed by mannosyl-3-phosphoglycerate phosphatase: APECO78_13560.
L-Rhamnose <=> L-Rhamnulose (R02437, EC 5.3.1.14). Catalysed by L-rhamnose isomerase: APECO78_00270.
L-Rhamnulose => L-Rhamnulose 1-phosphate. ATP + L-Rhamnulose <=> ADP + L-Rhamnulose 1-phosphate (R03014, EC 2.7.1.5). Catalysed by rhamnulokinase: rhaB (APECO78_00275).
L-Rhamnulose 1-phosphate => (S)-Lactaldehyde + Glycerone phosphate. L-Rhamnulose 1-phosphate <=> Glycerone phosphate + (S)-Lactaldehyde (R02263, EC 4.1.2.19). Catalysed by rhamnulose-1-phosphate aldolase: APECO78_00265.
2-Dehydro-3-deoxy-L-rhamnonate => (S)-Lactaldehyde. 2-Dehydro-3-deoxy-L-rhamnonate <=> (S)-Lactaldehyde + Pyruvate (R02261, EC 4.1.2.53). Catalysed by 2-dehydro-3-deoxy-L-rhamnonate aldolase: APECO78_15060.
alpha-D-Glucose <=> D-Fructose (R00878, EC 5.3.1.5). Catalysed by xylose isomerase: APECO78_21635.
D-Sorbitol => Sorbitol 6-phosphate. Protein N(pi)-phospho-L-histidine + D-Sorbitol <=> Protein histidine + Sorbitol 6-phosphate (R05820, EC 2.7.1.198). Catalysed by glucitol/sorbitol PTS system EIIA component: APECO78_17085; glucitol/sorbitol PTS system EIIB component: srlE (APECO78_17080); glucitol/sorbitol PTS system EIIC component: APECO78_17075.
Sorbitol 6-phosphate <=> Sorbose 1-phosphate. Sorbitol 6-phosphate + NADP+ <=> Sorbose 1-phosphate + NADPH + H+ (R03234, EC 1.1.1.-). Catalysed by L-sorbose 1-phosphate reductase: APECO78_00860, APECO78_18395.
Sorbitol 6-phosphate <=> D-Fructose 6-phosphate. Sorbitol 6-phosphate + NAD+ <=> D-Fructose 6-phosphate + NADH + H+ (R07133, EC 1.1.1.140). Catalysed by sorbitol-6-phosphate 2-dehydrogenase: APECO78_00885, APECO78_17090.
L-Fucose <=> L-Fuculose (R03163, EC 5.3.1.25, 5.3.1.3). Catalysed by L-fucose/D-arabinose isomerase: fucI (APECO78_17630).
L-Fuculose => L-Fuculose 1-phosphate. ATP + L-Fuculose <=> ADP + L-Fuculose 1-phosphate (R03241, EC 2.7.1.51). Catalysed by L-fuculokinase: APECO78_17635.
L-Fuculose 1-phosphate => (S)-Lactaldehyde + Glycerone phosphate. L-Fuculose 1-phosphate <=> Glycerone phosphate + (S)-Lactaldehyde (R02262, EC 4.1.2.17). Catalysed by L-fuculose-phosphate aldolase: APECO78_02570, APECO78_17620.
D-Allose => D-Allose 6-phosphate. ATP + D-Allose <=> ADP + D-Allose 6-phosphate (R03576, EC 2.7.1.55). Catalysed by allose kinase: APECO78_01345.
D-Allose 6-phosphate <=> D-Allulose 6-phosphate (R09030, EC 5.3.1.6). Catalysed by ribose 5-phosphate isomerase B: APECO78_01375.
D-Allulose 6-phosphate <=> D-Fructose 6-phosphate (R09031, EC 5.1.3.-). Catalysed by D-allulose-6-phosphate 3-epimerase: APECO78_01350.
L-Sorbose => Sorbose 1-phosphate. Protein N(pi)-phospho-L-histidine + L-Sorbose <=> Protein histidine + Sorbose 1-phosphate (R04076, EC 2.7.1.206). Catalysed by sorbose PTS system EIIA component: APECO78_00880; sorbose PTS system EIIB component: APECO78_00875; sorbose PTS system EIIC component: APECO78_00870; sorbose PTS system EIID component: APECO78_00865.
D-Mannitol 1-phosphate <=> D-Fructose 6-phosphate. D-Mannitol 1-phosphate + NAD+ <=> D-Fructose 6-phosphate + NADH + H+ (R00758, EC 1.1.1.17). Catalysed by mannitol-1-phosphate 5-dehydrogenase: APECO78_21830.
D-Mannitol 1-phosphate <=> Mannitol. D-Mannitol 1-phosphate + H2O <=> Mannitol + Orthophosphate (R02167, EC 3.1.3.22). Catalysed by mannitol-1-/sugar-/sorbitol-6-phosphatase: APECO78_15280; mannitol-1-/sugar-/sorbitol-6-/2-deoxyglucose-6-phosphatase: APECO78_12465.
Mannitol => D-Mannitol 1-phosphate. Protein N(pi)-phospho-L-histidine + Mannitol <=> Protein histidine + D-Mannitol 1-phosphate (R02704, EC 2.7.1.197). Catalysed by mannitol PTS system EIIA component: cmtB (APECO78_18405); mannitol PTS system EIICBA or EIICB component: APECO78_18400, APECO78_21825.

Compounds on the reference map, across all species:
D-Fructose 6-phosphate; D-Fructose; GDP-mannose; Glycerone phosphate; D-Glyceraldehyde 3-phosphate; D-Mannose; (S)-Lactate; L-Sorbose; alpha-D-Glucose; D-Mannose 6-phosphate; GDP-L-fucose; D-Fructose 1,6-bisphosphate; Mannitol; (S)-Lactaldehyde; Mannan; L-Rhamnose; D-Glyceraldehyde; D-Mannose 1-phosphate; D-Mannitol 1-phosphate; beta-D-Fructose 2,6-bisphosphate; D-Sorbitol; L-Rhamnulose; GDP-D-mannuronate; L-Fucose; D-Fructose 1-phosphate; Sorbitol 6-phosphate; L-Fuculose 1-phosphate; L-Rhamnulose 1-phosphate; GDP-4-dehydro-6-deoxy-D-mannose; Fructan; D-Allose; L-Fuconate; L-Fuculose; (Alginate)n; L-Rhamnonate; L-Rhamnofuranose; 1,4-beta-D-Mannan; Sorbose 1-phosphate; D-Allose 6-phosphate; GDP-6-deoxy-D-talose; L-Fucose 1-phosphate; L-Rhamnono-1,4-lactone; GDP-6-deoxy-D-mannose; beta-D-Fructose 2-phosphate; 2-Dehydro-3-deoxy-L-fuconate; 2-Dehydro-3-deoxy-L-rhamnonate; (beta-D-Mannuronate)n; Oligouronide with 4-deoxy-alpha-L-erythro-hex-4-enopyranuronosyl group; ADP-mannose; 2-(alpha-D-Mannosyl)-3-phosphoglycerate; 2-O-(alpha-D-Mannosyl)-D-glycerate; L-Fucono-1,5-lactone; D-Allulose 6-phosphate; 2,4-Diketo-3-deoxy-L-fuconate; beta-L-Fucopyranose

Modules complete in this genome:
GDP-L-Fuc biosynthesis, GDP-Man => GDP-L-Fuc (M01016)
GDP-Man biosynthesis, Fru-6P => GDP-Man (M01000)

Related pathways:
Glycolysis / Gluconeogenesis; Galactose metabolism; Ascorbate and aldarate metabolism; Amino sugar and nucleotide sugar metabolism; Pyruvate metabolism
